Fatty acid metabolism - Chlamydia trachomatis RC-L2/55
KEGG pathway ctrc01212
Organism: Chlamydia trachomatis RC-L2/55 (Prokaryotes > Bacteria > Chlamydiota > Chlamydia)
Genes are placed on KEGG's reference pathway by orthology. The organism may not use every step.
Only part of this genome's gene assignments is listed here.
Class: Pathway map

Fatty acid biosynthesis, elongation (module M00083, complete in this genome):
1. Acetyl-[acyl-carrier protein] + Malonyl-[acyl-carrier protein] => Acetoacetyl-[acp]. Acetyl-[acyl-carrier protein] + Malonyl-[acyl-carrier protein] <=> Acetoacetyl-[acp] + CO2 + Acyl-carrier protein (R04355, EC 2.3.1.179). Catalysed by 3-oxoacyl-[acyl-carrier-protein] synthase II: CTRC55_04085.
2. Acetoacetyl-[acp] => (3R)-3-Hydroxybutanoyl-[acyl-carrier protein]. (3R)-3-Hydroxybutanoyl-[acyl-carrier protein] + NADP+ <=> Acetoacetyl-[acp] + NADPH + H+ (R04533, EC 1.1.1.100). Catalysed by 3-oxoacyl-[acyl-carrier protein] reductase: fabG (CTRC55_01225).
3. (3R)-3-Hydroxybutanoyl-[acyl-carrier protein] => But-2-enoyl-[acyl-carrier protein]. (3R)-3-Hydroxybutanoyl-[acyl-carrier protein] <=> But-2-enoyl-[acyl-carrier protein] + H2O (R04428, EC 4.2.1.59). Catalysed by 3-hydroxyacyl-[acyl-carrier-protein] dehydratase: fabZ (CTRC55_02805).
4. But-2-enoyl-[acyl-carrier protein] => Butyryl-[acp]. Butyryl-[acp] + NAD+ <=> But-2-enoyl-[acyl-carrier protein] + NADH + H+ (R04429, EC 1.3.1.9). Catalysed by enoyl-[acyl-carrier protein] reductase I: CTRC55_00545. Alternatively: Butyryl-[acp] + NADP+ <=> But-2-enoyl-[acyl-carrier protein] + NADPH + H+ (R04430, EC 1.3.1.10). Catalysed by enoyl-[acyl-carrier protein] reductase I: CTRC55_00545.
5. Butyryl-[acp] + Malonyl-[acyl-carrier protein] => 3-Oxohexanoyl-[acp]. Butyryl-[acp] + Malonyl-[acyl-carrier protein] <=> 3-Oxohexanoyl-[acp] + CO2 + Acyl-carrier protein (R04952, EC 2.3.1.179). Catalysed by 3-oxoacyl-[acyl-carrier-protein] synthase II: CTRC55_04085.
6. 3-Oxohexanoyl-[acp] => (3R)-3-Hydroxyhexanoyl-[acyl-carrier protein]. (3R)-3-Hydroxyhexanoyl-[acyl-carrier protein] + NADP+ <=> 3-Oxohexanoyl-[acp] + NADPH + H+ (R04953, EC 1.1.1.100). Catalysed by 3-oxoacyl-[acyl-carrier protein] reductase: fabG.
7. (3R)-3-Hydroxyhexanoyl-[acyl-carrier protein] => trans-Hex-2-enoyl-[acp]. (3R)-3-Hydroxyhexanoyl-[acyl-carrier protein] <=> trans-Hex-2-enoyl-[acp] + H2O (R04954, EC 4.2.1.59). Catalysed by 3-hydroxyacyl-[acyl-carrier-protein] dehydratase: fabZ.
8. trans-Hex-2-enoyl-[acp] => Hexanoyl-[acp]. Hexanoyl-[acp] + NAD+ <=> trans-Hex-2-enoyl-[acp] + NADH + H+ (R04955, EC 1.3.1.9). Catalysed by enoyl-[acyl-carrier protein] reductase I: CTRC55_00545. Alternatively: Hexanoyl-[acp] + NADP+ <=> trans-Hex-2-enoyl-[acp] + NADPH + H+ (R04956, EC 1.3.1.10). Catalysed by enoyl-[acyl-carrier protein] reductase I: CTRC55_00545.
9. Hexanoyl-[acp] + Malonyl-[acyl-carrier protein] => 3-Oxooctanoyl-[acp]. Hexanoyl-[acp] + Malonyl-[acyl-carrier protein] <=> 3-Oxooctanoyl-[acp] + CO2 + Acyl-carrier protein (R04957, EC 2.3.1.179). Catalysed by 3-oxoacyl-[acyl-carrier-protein] synthase II: CTRC55_04085.
10. 3-Oxooctanoyl-[acp] => (3R)-3-Hydroxyoctanoyl-[acyl-carrier protein]. (3R)-3-Hydroxyoctanoyl-[acyl-carrier protein] + NADP+ <=> 3-Oxooctanoyl-[acp] + NADPH + H+ (R04536, EC 1.1.1.100). Catalysed by 3-oxoacyl-[acyl-carrier protein] reductase: fabG.
11. (3R)-3-Hydroxyoctanoyl-[acyl-carrier protein] => trans-Oct-2-enoyl-[acp]. (3R)-3-Hydroxyoctanoyl-[acyl-carrier protein] <=> trans-Oct-2-enoyl-[acp] + H2O (R04537, EC 4.2.1.59). Catalysed by 3-hydroxyacyl-[acyl-carrier-protein] dehydratase: fabZ.
12. trans-Oct-2-enoyl-[acp] => Octanoyl-[acp]. Octanoyl-[acp] + NAD+ <=> trans-Oct-2-enoyl-[acp] + NADH + H+ (R04958, EC 1.3.1.9). Catalysed by enoyl-[acyl-carrier protein] reductase I: CTRC55_00545. Alternatively: Octanoyl-[acp] + NADP+ <=> trans-Oct-2-enoyl-[acp] + NADPH + H+ (R04959, EC 1.3.1.10). Catalysed by enoyl-[acyl-carrier protein] reductase I: CTRC55_00545.
13. Octanoyl-[acp] + Malonyl-[acyl-carrier protein] => 3-Oxodecanoyl-[acp]. Octanoyl-[acp] + Malonyl-[acyl-carrier protein] <=> 3-Oxodecanoyl-[acp] + CO2 + Acyl-carrier protein (R04960, EC 2.3.1.179). Catalysed by 3-oxoacyl-[acyl-carrier-protein] synthase II: CTRC55_04085.
14. 3-Oxodecanoyl-[acp] => (3R)-3-Hydroxydecanoyl-[acyl-carrier protein]. (3R)-3-Hydroxydecanoyl-[acyl-carrier protein] + NADP+ <=> 3-Oxodecanoyl-[acp] + NADPH (R04534, EC 1.1.1.100). Catalysed by 3-oxoacyl-[acyl-carrier protein] reductase: fabG.
15. (3R)-3-Hydroxydecanoyl-[acyl-carrier protein] => trans-Dec-2-enoyl-[acp]. (3R)-3-Hydroxydecanoyl-[acyl-carrier protein] <=> trans-Dec-2-enoyl-[acp] + H2O (R04535, EC 4.2.1.59). Catalysed by 3-hydroxyacyl-[acyl-carrier-protein] dehydratase: fabZ.
16. trans-Dec-2-enoyl-[acp] => Decanoyl-[acp]. Decanoyl-[acp] + NAD+ <=> trans-Dec-2-enoyl-[acp] + NADH + H+ (R04961, EC 1.3.1.9). Catalysed by enoyl-[acyl-carrier protein] reductase I: CTRC55_00545. Alternatively: Decanoyl-[acp] + NADP+ <=> trans-Dec-2-enoyl-[acp] + NADPH + H+ (R04962, EC 1.3.1.10). Catalysed by enoyl-[acyl-carrier protein] reductase I: CTRC55_00545.
17. Decanoyl-[acp] + Malonyl-[acyl-carrier protein] => 3-Oxododecanoyl-[acp]. Decanoyl-[acp] + Malonyl-[acyl-carrier protein] <=> 3-Oxododecanoyl-[acp] + CO2 + Acyl-carrier protein (R04963, EC 2.3.1.179). Catalysed by 3-oxoacyl-[acyl-carrier-protein] synthase II: CTRC55_04085.
18. 3-Oxododecanoyl-[acp] => (3R)-3-Hydroxydodecanoyl-[acyl-carrier protein]. (3R)-3-Hydroxydodecanoyl-[acyl-carrier protein] + NADP+ <=> 3-Oxododecanoyl-[acp] + NADPH + H+ (R04964, EC 1.1.1.100). Catalysed by 3-oxoacyl-[acyl-carrier protein] reductase: fabG.
19. (3R)-3-Hydroxydodecanoyl-[acyl-carrier protein] => trans-Dodec-2-enoyl-[acp]. (3R)-3-Hydroxydodecanoyl-[acyl-carrier protein] <=> trans-Dodec-2-enoyl-[acp] + H2O (R04965, EC 4.2.1.59). Catalysed by 3-hydroxyacyl-[acyl-carrier-protein] dehydratase: fabZ.
20. trans-Dodec-2-enoyl-[acp] => Dodecanoyl-[acyl-carrier protein]. Dodecanoyl-[acyl-carrier protein] + NAD+ <=> trans-Dodec-2-enoyl-[acp] + NADH + H+ (R04724, EC 1.3.1.9). Catalysed by enoyl-[acyl-carrier protein] reductase I: CTRC55_00545. Alternatively: Dodecanoyl-[acyl-carrier protein] + NADP+ <=> trans-Dodec-2-enoyl-[acp] + NADPH + H+ (R04725, EC 1.3.1.10). Catalysed by enoyl-[acyl-carrier protein] reductase I: CTRC55_00545.
21. Dodecanoyl-[acyl-carrier protein] + Malonyl-[acyl-carrier protein] => 3-Oxotetradecanoyl-[acp]. Dodecanoyl-[acyl-carrier protein] + Malonyl-[acyl-carrier protein] <=> 3-Oxotetradecanoyl-[acp] + CO2 + Acyl-carrier protein (R04726, EC 2.3.1.179). Catalysed by 3-oxoacyl-[acyl-carrier-protein] synthase II: CTRC55_04085.
22. 3-Oxotetradecanoyl-[acp] => (3R)-3-Hydroxytetradecanoyl-[acyl-carrier protein]. (3R)-3-Hydroxytetradecanoyl-[acyl-carrier protein] + NADP+ <=> 3-Oxotetradecanoyl-[acp] + NADPH + H+ (R04566, EC 1.1.1.100). Catalysed by 3-oxoacyl-[acyl-carrier protein] reductase: fabG.
23. (3R)-3-Hydroxytetradecanoyl-[acyl-carrier protein] => trans-Tetradec-2-enoyl-[acp]. (3R)-3-Hydroxytetradecanoyl-[acyl-carrier protein] <=> trans-Tetradec-2-enoyl-[acp] + H2O (R04568, EC 4.2.1.59). Catalysed by 3-hydroxyacyl-[acyl-carrier-protein] dehydratase: fabZ.
24. trans-Tetradec-2-enoyl-[acp] => Tetradecanoyl-[acp]. Tetradecanoyl-[acp] + NAD+ <=> trans-Tetradec-2-enoyl-[acp] + NADH + H+ (R04966, EC 1.3.1.9). Catalysed by enoyl-[acyl-carrier protein] reductase I: CTRC55_00545. Alternatively: Tetradecanoyl-[acp] + NADP+ <=> trans-Tetradec-2-enoyl-[acp] + NADPH + H+ (R04967, EC 1.3.1.10). Catalysed by enoyl-[acyl-carrier protein] reductase I: CTRC55_00545.
25. Tetradecanoyl-[acp] + Malonyl-[acyl-carrier protein] => 3-Oxohexadecanoyl-[acp]. Tetradecanoyl-[acp] + Malonyl-[acyl-carrier protein] <=> 3-Oxohexadecanoyl-[acp] + CO2 + Acyl-carrier protein (R04968, EC 2.3.1.179). Catalysed by 3-oxoacyl-[acyl-carrier-protein] synthase II: CTRC55_04085.
26. 3-Oxohexadecanoyl-[acp] => (3R)-3-Hydroxypalmitoyl-[acyl-carrier protein]. (3R)-3-Hydroxypalmitoyl-[acyl-carrier protein] + NADP+ <=> 3-Oxohexadecanoyl-[acp] + NADPH + H+ (R04543, EC 1.1.1.100). Catalysed by 3-oxoacyl-[acyl-carrier protein] reductase: fabG.
27. (3R)-3-Hydroxypalmitoyl-[acyl-carrier protein] => trans-Hexadec-2-enoyl-[acp]. (3R)-3-Hydroxypalmitoyl-[acyl-carrier protein] <=> trans-Hexadec-2-enoyl-[acp] + H2O (R04544, EC 4.2.1.59). Catalysed by 3-hydroxyacyl-[acyl-carrier-protein] dehydratase: fabZ.
28. trans-Hexadec-2-enoyl-[acp] => Hexadecanoyl-[acp]. Hexadecanoyl-[acp] + NAD+ <=> trans-Hexadec-2-enoyl-[acp] + NADH + H+ (R04969, EC 1.3.1.9). Catalysed by enoyl-[acyl-carrier protein] reductase I: CTRC55_00545. Alternatively: Hexadecanoyl-[acp] + NADP+ <=> trans-Hexadec-2-enoyl-[acp] + NADPH + H+ (R04970, EC 1.3.1.10). Catalysed by enoyl-[acyl-carrier protein] reductase I: CTRC55_00545.

Fatty acid biosynthesis, initiation (module M00082, partly present):
1. Acetyl-CoA => Malonyl-CoA. ATP + Acetyl-CoA + HCO3- <=> ADP + Orthophosphate + Malonyl-CoA (R00742, EC 6.4.1.2). Catalysed by acetyl-CoA carboxylase, biotin carboxylase subunit: CTRC55_00650; acetyl-CoA carboxylase carboxyl transferase subunit alpha: CTRC55_01370; acetyl-CoA carboxylase carboxyl transferase subunit beta: CTRC55_01515.
2. Malonyl-CoA => Malonyl-[acyl-carrier protein]. Malonyl-CoA + Acyl-carrier protein <=> CoA + Malonyl-[acyl-carrier protein] (R01626, EC 2.3.1.39). Catalysed by [acyl-carrier-protein] S-malonyltransferase: CTRC55_01230.
3. From the substrate of step 1: Acetyl-CoA => Acetyl-[acyl-carrier protein]. Reaction R01624.
4. Acetyl-[acyl-carrier protein] + Malonyl-[acyl-carrier protein] => Acetoacetyl-[acp]. Reaction R04355 (CTRC55_04085), as in step 1 of module M00083.
- Alternative to steps 3-4: Acetyl-CoA + Malonyl-[acyl-carrier protein] => Acetoacetyl-[acp]. Acetyl-CoA + Malonyl-[acyl-carrier protein] <=> Acetoacetyl-[acp] + CoA + CO2 (R10707, EC 2.3.1.180). Catalysed by 3-oxoacyl-[acyl-carrier-protein] synthase III: CTRC55_01235.

Further reactions:
- Hexadecanoyl-[acp] => 3-Oxostearoyl-[acp]. Hexadecanoyl-[acp] + Malonyl-[acyl-carrier protein] <=> 3-Oxostearoyl-[acp] + Acyl-carrier protein + CO2 (R07762, EC 2.3.1.179). Catalysed by 3-oxoacyl-[acyl-carrier-protein] synthase II: CTRC55_04085.
- 3-Oxostearoyl-[acp] => (3R)-3-Hydroxyoctadecanoyl-[acyl-carrier protein]. 3-Oxostearoyl-[acp] + NADPH + H+ <=> (3R)-3-Hydroxyoctadecanoyl-[acyl-carrier protein] + NADP+ (R07763, EC 1.1.1.100). Catalysed by 3-oxoacyl-[acyl-carrier protein] reductase: fabG.
- (3R)-3-Hydroxyoctadecanoyl-[acyl-carrier protein] => (2E)-Octadecenoyl-[acp]. (3R)-3-Hydroxyoctadecanoyl-[acyl-carrier protein] <=> (2E)-Octadecenoyl-[acp] + H2O (R07764, EC 2.3.1.-, 4.2.1.-). Catalysed by 3-hydroxyacyl-[acyl-carrier-protein] dehydratase: fabZ.
- (2E)-Octadecenoyl-[acp] => Octadecanoyl-[acyl-carrier protein]. (2E)-Octadecenoyl-[acp] + NADH + H+ <=> Octadecanoyl-[acyl-carrier protein] + NAD+ (R07765, EC 1.3.1.9). Catalysed by enoyl-[acyl-carrier protein] reductase I: CTRC55_00545.

Modules complete in this genome:
- Fatty acid biosynthesis, elongation (M00083)
